AGORA2 Staphylococcus aureus M0006: Aminosugar metabolism
Organism: Staphylococcus aureus M0006
13 reactions and 16 genes.

1. N-Acetylneuraminate lyase, EC 4.1.3.3
   N-acetylneuraminate → N-acetyl-D-mannosamine + Pyruvate  (cytosol)
   Genes: UEU_RS09460

2. N-Acetyl-D-Mannosamine Kinase, EC 2.7.1.60
   N-acetyl-D-mannosamine + ATP → N-acetyl-D-mannosamine 6-phosphate(2-) + ADP + H+  (cytosol)
   Genes: UEU_RS09465

3. N-acetylmannosamine 6-phosphate epimerase, EC 5.1.3.9
   N-acetyl-D-mannosamine 6-phosphate(2-) ⇌ N-acetyl-D-glucosamine 6-phosphate(2-)  (cytosol)
   Genes: UEU_RS09475

4. N-Acetylglucosamine-6-Phosphate Deacetylase, EC 3.5.1.25
   N-acetyl-D-glucosamine 6-phosphate(2-) + H2O → Acetate + D-Glucosamine 6-phosphate  (cytosol)
   Genes: UEU_RS11525

5. Glucosamine-6-Phosphate Deaminase, EC 3.5.99.6
   D-Glucosamine 6-phosphate + H2O → D-Fructose 6-phosphate + Ammonium  (cytosol)
   Genes: UEU_RS10880

6. Glutamine-Fructose-6-Phosphate Transaminase, EC 2.6.1.16
   D-Fructose 6-phosphate + L-glutamine → D-Glucosamine 6-phosphate + L-glutamate  (cytosol)
   Genes: 1158507.3.220.peg

7. UDP-N-acetyl-D-glucosamine 2-epimerase (Hydrolysis), EC 3.2.1.183, 5.1.3.14, 5.1.3.7
   H2O + UDP-N-acetyl-alpha-D-glucosamine(2-) ⇌ N-acetyl-D-mannosamine + H+ + UDP  (cytosol)
   Genes: UEU_RS05040 or UEU_RS08725 or UEU_RS08680

8. UDP-N-Acetylglucosamine Diphosphorylase, EC 2.7.7.23
   N-Acetyl-D-glucosamine 1-phosphate + H+ + UTP → Diphosphate + UDP-N-acetyl-alpha-D-glucosamine(2-)  (cytosol)
   Genes: 1158507.3.1255_5_4.peg

9. UDP-N-acetylglucosamine 2-epimerase, EC 5.1.3.14
   UDP-N-acetyl-alpha-D-glucosamine(2-) ⇌ UDP-N-acetyl-D-mannosamine  (cytosol)
   Genes: UEU_RS08680 or UEU_RS08725 or UEU_RS05040

10. beta-1,4-N-acetylmannosaminyltransferase, EC 2.4.1.187
   UDP-N-acetyl-D-mannosamine + Undecaprenyl diphospho N-acetyl-glucosamine ⇌ N-Acetyl-beta-D-mannosaminyl-1,4-N-acetyl-D- glucosaminyldiphosphoundecaprenol + H+ + UDP  (cytosol)
   Genes: UEU_RS11205

11. UDP-N-acetyl-D-mannosamine oxidoreductase, EC 1.1.1.336
   H2O + 2 NAD+ + UDP-N-acetyl-D-mannosamine → 3 H+ + 2 NADH + UDP-N-acetyl-D-mannosaminouronate  (cytosol)
   Genes: UEU_RS08720

12. UDP-N-Acetylglucosamine 4-Epimerase, EC 5.1.3.7
   UDP-N-acetyl-alpha-D-glucosamine(2-) ⇌ UDP-N-acetyl-D-galactosamine(2-)  (cytosol)
   Genes: UEU_RS08715 or UEU_RS08540

13. UDP-N-acetylglucosamine 1-carboxyvinyltransferase (EC 2.5.1.7)
   Phosphoenolpyruvate + UDP-N-acetyl-alpha-D-glucosamine(2-) ⇌ phosphate + UDP-N-acetyl-3-O-(1-carboxyvinyl)-D-glucosamine  (cytosol)
   Genes: UEU_RS04985 or UEU_RS05105

Genes: UEU_RS09460, UEU_RS11525, UEU_RS09475, UEU_RS09465, UEU_RS10880, 1158507.3.220.peg, UEU_RS11205, UEU_RS08720, UEU_RS08680, UEU_RS08725, UEU_RS05040, UEU_RS08715, UEU_RS08540, UEU_RS04985, UEU_RS05105, 1158507.3.1255_5_4.peg